AGORA2 Escherichia coli KTE144: Starch and sucrose metabolism
Organism: Escherichia coli KTE144
25 reactions and 32 genes.

- cellobiose + H2O -> 2 D-glucose in the cytosol. 1,4-beta-D-Glucan glucohydrolase (EC 3.2.1.21), encoded by WP_000871512.1. MetaNetX MNXR6106.
- H2O + alpha-Methyl-D-glucoside <-> D-glucose + methanol in the cytosol. beta-glucosidase (methyl-alpha-D-glucoside) (EC 3.2.1.21), encoded by WP_000871512.1. MetaNetX MNXR94312.
- H2O + beta-Methylglucoside <-> D-glucose + methanol in the cytosol. beta-glucosidase (EC 3.2.1.21), encoded by WP_000871512.1. MetaNetX MNXR94313.
- 2 Sucrose <-> 1F-beta-D-Fructosylsucrose + D-glucose in the cytosol. Sucrose:sucrose 1F-beta-D-fructosyltransferase, encoded by WP_001297200.1 or A1YY_RS18475.
- ATP + cellobiose -> 6-Phospho-beta-D-glucosyl-(1,4)-D-glucose + ADP + H+ in the cytosol. beta-glucoside kinase, cellobiose kinase, encoded by WP_001116587.1 or A1YY_RS17650. MetaNetX MNXR26477.
- ADP alpha-D-glucoside(2-) -> ADP + Glycogen + H+ in the cytosol. glycogen synthase (ADPGlc) (EC 2.4.1.21), encoded by A1YY_RS06035. MetaNetX MNXR80378.
- Glycogen + phosphate -> D-Glucose 1-phosphate in the cytosol. glycogen phosphorylase, encoded by (WP_001600591.1 or A1YY_RS06120) or (WP_000993440.1 or A1YY_RS06040). MetaNetX MNXR93939.
- 3-Phospho-D-glyceroyl phosphate + D-Glucose 1-phosphate -> 3-Phospho-D-glycerate + Alpha-D-Glucose 1,6-bisphosphate in the cytosol. 3 phospho D glyceroyl phosphate alpha D glucose 1 phosphate 6 phosphotransferase, encoded by A1YY_RS03510.
- 2 D-Glucose 1-phosphate + H+ -> Alpha-D-Glucose 1,6-bisphosphate + D-glucose in the cytosol. D Glucose 1 phosphate D glucose 1 phosphate 6 phosphotransferase irreversible, encoded by WP_001600661.1.
- maltopentaose + phosphate <-> D-Glucose 1-phosphate + Maltotetraose in the cytosol. Maltodextrin phosphorylase (maltopentaose) (EC 2.4.1.1), encoded by WP_001600591.1 or A1YY_RS06120. MetaNetX MNXR83380.
- Maltohexaose + phosphate <-> D-Glucose 1-phosphate + maltopentaose in the cytosol. Maltodextrin phosphorylase (maltohexaose) (EC 2.4.1.1), encoded by WP_001600591.1 or A1YY_RS06120. MetaNetX MNXR39735.
- maltoheptaose + phosphate <-> D-Glucose 1-phosphate + Maltohexaose in the cytosol. Maltodextrin phosphorylase (maltoheptaose) (EC 2.4.1.1), encoded by A1YY_RS06120 or WP_001600591.1. MetaNetX MNXR39736.
- Maltose + Maltohexaose -> D-glucose + maltoheptaose in the cytosol. Amylomaltase (maltohexaose) (EC 2.4.1.25), encoded by A1YY_RS06125. MetaNetX MNXR94166.
- Maltose + maltopentaose -> D-glucose + Maltohexaose in the cytosol. Amylomaltase (maltopentaose) (EC 2.4.1.25), encoded by A1YY_RS06125. MetaNetX MNXR94165.
- Maltose + Maltotetraose -> D-glucose + maltopentaose in the cytosol. Amylomaltase (maltotetraose) (EC 2.4.1.25), encoded by A1YY_RS06125. MetaNetX MNXR94164.
- H2O + Maltose 6-phosphate -> D-Glucose 6-phosphate + D-glucose in the cytosol. maltose-6-phosphate hydrolase (EC 3.2.1.122), encoded by A1YY_RS04610. MetaNetX MNXR93691.
- D-Glucose 6-phosphate + UDPglucose -> H+ + alpha,alpha-Trehalose 6-phosphate + UDP in the cytosol. alpha,alpha-trehalose-phosphate synthase (UDP-forming) (EC 2.4.1.15), encoded by A1YY_RS13745. MetaNetX MNXR69996.
- H2O + alpha,alpha-Trehalose 6-phosphate -> D-Glucose 6-phosphate + D-glucose in the cytosol. trehalose-6-phosphate hydrolase (EC 3.2.1.93), encoded by A1YY_RS01900. MetaNetX MNXR93690.
- H2O + alpha,alpha-Trehalose 6-phosphate -> phosphate + Trehalose in the cytosol. trehalose-phosphatase (EC 3.1.3.12), encoded by A1YY_RS13740. MetaNetX MNXR5121.
- Trehalose <-> Maltose in the cytosol. maltose trehalose isomerase (EC 5.4.99.16), encoded by A1YY_RS08635 or WP_001600454.1. MetaNetX MNXR3648.
- Maltose + maltotriose -> D-glucose + Maltotetraose in the cytosol. Amylomaltase (maltotriose) (EC 2.4.1.25), encoded by A1YY_RS06125. MetaNetX MNXR94163.
- H2O + Maltose -> 2 D-glucose in the cytosol. Alpha-Glucosidase (EC 3.2.1.20), encoded by (A1YY_RS19040 or WP_000854249.1 or WP_001600519.1) or A1YY_RS21295. KEGG R00028; MetaNetX MNXR101350.
- Acetyl-CoA + Maltose <-> Acetyl-maltose + CoA in the cytosol. maltose O-acetyltransferase (EC 2.3.1.79), encoded by WP_000102564.1 or A1YY_RS21005. MetaNetX MNXR3392.
- H2O + Trehalose -> 2 D-glucose in the cytosol. Alpha, Alpha-Trehalase (EC 3.2.1.28), encoded by (WP_001599732.1 or WP_000934216.1 or A1YY_RS17285) or A1YY_RS05505 or (A1YY_RS15130 or WP_001599934.1). KEGG R06103; MetaNetX MNXR95163.
- H2O + UDPglucose -> D-Glucose 1-phosphate + 2 H+ + UMP in the cytosol. UDPglucose Pyrophosphohydrolase (EC 3.6.1.45, 3.6.1.8, 3.6.1.9), encoded by A1YY_RS20900. KEGG R00287; MetaNetX MNXR105070.